One subsystem of AGORA2 Bacillus cereus AH1273, a genome-scale metabolic model of Bacillus cereus AH1273, version 2.01: 5 reactions and 3 genes.

- D-Fructose 1-phosphate ⇌ Dihydroxyacetone phosphate + D-Glyceraldehyde in the cytosol. D-Fructose 1-Phosphate D-Glyceraldehyde-3-Phosphate-Lyase (EC 4.1.2.13), encoded by BCERE0030_RS25050.
- ATP + D-Fructose → ADP + D-Fructose 6-phosphate + H+ in the cytosol. Hexokinase (D-Fructose:ATP) (EC 2.7.1.1, 2.7.1.4), no gene assigned.
- D-Mannose 6-phosphate ⇌ D-Fructose 6-phosphate in the cytosol. Mannose-6-Phosphate Isomerase (EC 5.3.1.8), encoded by BCERE0030_RS13780.
- GTP + H+ + D-Mannose 1-phosphate → GDP-alpha-D-mannose(2-) + Diphosphate in the cytosol. mannose-1-phosphate guanylyltransferase (EC 2.7.7.13), encoded by BCERE0030_RS19695.
- D-Mannose 1-phosphate ⇌ D-Mannose 6-phosphate in the cytosol. Phosphomannomutase (EC 5.4.2.8), encoded by BCERE0030_RS19695.

Genes: BCERE0030_RS25050, BCERE0030_RS19695, BCERE0030_RS13780

Subsystem: Fructose and mannose metabolism